A KEGG organism pathway
Organism: Selenomonas sp. oral taxon 478 (Prokaryotes > Bacteria > other Bacillota > Selenomonas)
Derived from the reference map by orthology, which does not show that the pathway is active here.

Reactions:
Benzoyl phosphate => Benzoate. Benzoyl phosphate + H2O <=> Benzoate + Orthophosphate (R01421, EC 3.6.1.7). Catalysed by acylphosphatase: ADJ74_10530.
Phenol => 4-Hydroxybenzoate. 4-Hydroxybenzoate <=> Phenol + CO2 (R01238, EC 4.1.1.61). Catalysed by flavin prenyltransferase: ADJ74_05945.

The pathway described above: Aminobenzoate degradation - Selenomonas sp. oral taxon 478
KEGG pathway sele00627
Class: Metabolism > Xenobiotics biodegradation and metabolism
